Pathway: Homologous recombination - Corynebacterium urealyticum DSM 7109
KEGG pathway cur03440
Organism: Corynebacterium urealyticum DSM 7109 (Prokaryotes > Bacteria > Actinomycetota > Corynebacterium)
Derived from the reference map by orthology, which does not show that the pathway is active here.
Class: Genetic Information Processing > Replication and repair

Homologous recombination (HR) is essential for the accurate repair of DNA double-strand breaks (DSBs), potentially lethal lesions. HR takes place in the late S-G2 phase of the cell cycle and involves the generation of a single-stranded region of DNA, followed by strand invasion, formation of a Holliday junction, DNA synthesis using the intact strand as a template, branch migration and resolution. It is investigated that RecA/Rad51 family proteins play a central role. The breast cancer susceptibility protein Brca2 and the RecQ helicase BLM (Bloom syndrome mutated) are tumor suppressors that maintain genome integrity, at least in part, through HR.

## Genes
cu0859: polyribonucleotide nucleotidyltransferase [K00962; EC 2.7.7.8]
ruvC (cu0934): crossover junction endodeoxyribonuclease RuvC [K01159; EC 3.1.21.10]
cu1984: replicative DNA helicase [K02314; EC 5.6.2.3]
cu1317: DNA primase [K02316; EC 2.7.7.101]
cu1143: DNA polymerase I [K02335; EC 2.7.7.7]
cu1186: DNA polymerase III subunit alpha [K02337; EC 2.7.7.7]
cu0002: DNA polymerase III subunit beta [K02338; EC 2.7.7.7]
cu1357: DNA polymerase III subunit delta [K02340; EC 2.7.7.7]
cu1847: DNA polymerase III subunit delta' [K02341; EC 2.7.7.7]
cu0731: DNA polymerase III, epsilon subunit [K02342; EC 2.7.7.7]
cu0766: hypothetical protein [K02342; EC 2.7.7.7]
cu1180: hypothetical protein [K02342; EC 2.7.7.7]
cu1232: putative exonuclease [K02342; EC 2.7.7.7]
cu1906: DNA polymerase III, epsilon subunit [K02342; EC 2.7.7.7]
cu1913: DNA polymerase III subunit gamma/tau [K02343; EC 2.7.7.7]
ssb2 (cu1390): single-strand DNA-binding protein [K03111]
cu1986: single-strand DNA-binding protein [K03111]
ruvA (cu0935): holliday junction DNA helicase RuvA [K03550]
ruvB (cu0936): holliday junction DNA helicase RuvB [K03551; EC 5.6.2.4]
cu0874: recombination protein RecA [K03553]
cu0875: regulatory protein [K03565]
cu1327: DNA repair protein RecO (recombination protein O) [K03584]
cu0003: DNA replication and repair protein RecF [K03629]
cu1095: DNA repair protein RecN (Recombination protein N) [K03631]
cu0783: ATP-dependent DNA helicase RecG [K03655; EC 5.6.2.4]
cu0504: putative ATP-dependent DNA helicase II [K03657; EC 5.6.2.4]
cu0529: putative ATP-dependent DNA helicase II [K03657; EC 5.6.2.4]
cu0976: primosomal protein N' (replication factor Y) (superfamily II helicase) [K04066; EC 5.6.2.4]
cu1911: recombination protein RecR [K06187]
